A KEGG organism pathway
Organism: Dermacentor silvarum (Eukaryotes > Animals > other Arthropods > Chelicerates) (part 2 of 2)
Projected from a reference pathway through KEGG orthologs, so not all of it need apply to this organism.

Further reactions
* Phosphatidylcholine <=> Phosphatidate. Phosphatidylcholine + H2O <=> Phosphatidate + Choline (R01310, EC 3.1.4.4). Catalysed by phospholipase D1/2: Pld; phospholipase D3/4: 119464255, 119464967.
* Phosphatidate <=> 1-Acyl-sn-glycerol 3-phosphate. Phosphatidate + CoA <=> 1-Acyl-sn-glycerol 3-phosphate + Acyl-CoA (R02241, EC 2.3.1.51). Catalysed by lysophosphatidate acyltransferase: 119435662; lysophospholipid acyltransferase 1/2: oys (119450351); lysophosphatidic acid acyltransferase / lysophosphatidylinositol acyltransferase: 119461422.
* 1,2-Diacyl-sn-glycerol <=> Phosphatidate. ATP + 1,2-Diacyl-sn-glycerol <=> ADP + Phosphatidate (R02240, EC 2.7.1.107). Catalysed by diacylglycerol kinase (ATP): Dgkepsilon (119441951), 119443125, Dgk (119456458), 119460815, rdgA (119463350).
* Links Triacylglycerol and 1,2-Diacyl-sn-glycerol. Triacylglycerol + CoA <=> 1,2-Diacyl-sn-glycerol + Acyl-CoA (R02251, EC 2.3.1.20). Catalysed by diacylglycerol O-acyltransferase 1: 119433330, mdy (119436275).
* Phosphatidylcholine <=> (9Z,12Z,15Z)-Octadecatrienoic acid. Phosphatidylcholine + H2O <=> 1-Acyl-sn-glycero-3-phosphocholine + (9Z,12Z,15Z)-Octadecatrienoic acid (R07859, EC 3.1.1.4). Catalysed by secretory phospholipase A2: 119436745, 119446856, 119455193, 119456292, 119456293, 119456424, 119466612, 119466613, 119466614, 119466615; calcium-independent phospholipase A2: 119434395, 119434490; HRAS-like suppressor 3: 119460979.
* Phosphatidylcholine <=> (9Z,12Z,15Z)-Octadecatrienoic acid. Phosphatidylcholine + H2O <=> 2-Acyl-sn-glycero-3-phosphocholine + (9Z,12Z,15Z)-Octadecatrienoic acid (R07860, EC 3.1.1.32). Catalysed by HRAS-like suppressor 3: 119460979.
* Phosphatidylethanolamine <=> 1,2-Diacyl-sn-glycerol. Phosphatidylethanolamine + H2O <=> 1,2-Diacyl-sn-glycerol + Ethanolamine phosphate (R02052, EC 3.1.4.62). Catalysed by sphingomyelin synthase / ceramide phosphoethanolamine synthase / phosphatidylethanolamine phospholipase C: 119437139; ceramide phosphoethanolamine synthase / phosphatidylethanolamine phospholipase C: SMSr (119434092).
* Phosphatidylethanolamine <=> 1,2-Diacyl-sn-glycerol. CDP-ethanolamine + 1,2-Diacyl-sn-glycerol <=> CMP + Phosphatidylethanolamine (R02057, EC 2.7.8.1). Catalysed by ethanolaminephosphotransferase: bbc (119450892), 119466083; choline/ethanolamine phosphotransferase: 119449909.
* ADP <=> ATP. ATP + NDP <=> ADP + Nucleoside triphosphate (R00331, EC 2.7.4.6). Catalysed by nucleoside-diphosphate kinase: nmdyn-D6 (119430969), nmdyn-D7 (119440324), 119449994, 119452933, 119452935.
* L-Ornithine <=> L-Glutamate 5-semialdehyde. L-Ornithine + 2-Oxoglutarate <=> L-Glutamate 5-semialdehyde + L-Glutamate (R00667, EC 2.6.1.13). Catalysed by ornithine--oxo-acid transaminase: Oat (119457421).
* L-Glutamate 5-semialdehyde <=> L-Glutamyl 5-phosphate. L-Glutamate 5-semialdehyde + Orthophosphate + NADP+ <=> L-Glutamyl 5-phosphate + NADPH + H+ (R03313, EC 1.2.1.41). Catalysed by delta-1-pyrroline-5-carboxylate synthetase: P5CS.
* L-Ornithine <=> Putrescine. L-Ornithine <=> Putrescine + CO2 (R00670, EC 4.1.1.17). Catalysed by ornithine decarboxylase: 119431357, 119436243, 119436244, 119440568, 119440569, 119440570, 119442138, 119442139, 119452896, 119455944, 119456972, 119465281, 119465296.
* S-Adenosylmethioninamine + Putrescine <=> Spermidine. S-Adenosylmethioninamine + Putrescine <=> 5'-Methylthioadenosine + Spermidine (R01920, EC 2.5.1.16). Catalysed by spermidine synthase: SpdS (119446032).
* sn-Glycerol 3-phosphate <=> Glycerone phosphate. sn-Glycerol 3-phosphate + NAD+ <=> Glycerone phosphate + NADH + H+ (R00842, EC 1.1.1.8). Catalysed by glycerol-3-phosphate dehydrogenase (NAD+): Gpdh1 (119455586).
* sn-Glycerol 3-phosphate <=> Glycerone phosphate. sn-Glycerol 3-phosphate + FAD <=> Glycerone phosphate + FADH2 (R00848, EC 1.1.5.3). Catalysed by glycerol-3-phosphate dehydrogenase: 119450492, 119450493, 119456942.
* sn-Glycerol 3-phosphate <=> 1-Acyl-sn-glycerol 3-phosphate. sn-Glycerol 3-phosphate + Acyl-CoA <=> 1-Acyl-sn-glycerol 3-phosphate + CoA (R00851, EC 2.3.1.15). Catalysed by glycerol-3-phosphate O-acyltransferase 1/2: mino (119459240); glycerol-3-phosphate O-acyltransferase 3/4: Gpat4 (119460681).
* D-Ribulose 5-phosphate <=> D-Xylulose 5-phosphate (R01529, EC 5.1.3.1). Catalysed by ribulose-phosphate 3-epimerase: Rpe (119455410).
* 4-Hydroxy-3-polyprenylbenzoate <=> 3,4-Dihydroxy-5-polyprenylbenzoate. 4-Hydroxy-3-polyprenylbenzoate + 2 Reduced [2Fe-2S] ferredoxin + Oxygen + 2 H+ <=> 3,4-Dihydroxy-5-polyprenylbenzoate + 2 Oxidized [2Fe-2S] ferredoxin + H2O (R08770, EC 1.14.15.45). Catalysed by 4-hydroxy-3-polyprenylbenzoate 5-hydroxylase / 2-methoxy-6-polyprenylphenol 4-hydroxylase: Coq6 (119458323).
* 3,4-Dihydroxy-5-polyprenylbenzoate <=> 3-Methoxy-4-hydroxy-5-polyprenylbenzoate. 3,4-Dihydroxy-5-polyprenylbenzoate + S-Adenosyl-L-methionine <=> 3-Methoxy-4-hydroxy-5-polyprenylbenzoate + S-Adenosyl-L-homocysteine (R08771, EC 2.1.1.114). Catalysed by polyprenyldihydroxybenzoate methyltransferase / 3-demethylubiquinol 3-O-methyltransferase: 119460964.
* 3-Methoxy-4-hydroxy-5-polyprenylbenzoate <=> 2-Polyprenyl-6-methoxyphenol. 3-Methoxy-4-hydroxy-5-polyprenylbenzoate <=> 2-Polyprenyl-6-methoxyphenol + CO2 (R08772, EC 4.1.1.130). Catalysed by 4-hydroxy-3-methoxy-5-polyprenylbenzoate decarboxylase: Coq4 (119436726).
* 2-Polyprenyl-6-methoxyphenol <=> 2-Polyprenyl-6-methoxy-1,4-benzoquinone. 2-Polyprenyl-6-methoxyphenol + Oxygen <=> 2-Polyprenyl-6-methoxy-1,4-benzoquinone + H2O (R08773, EC 1.14.13.-). Catalysed by 4-hydroxy-3-polyprenylbenzoate 5-hydroxylase / 2-methoxy-6-polyprenylphenol 4-hydroxylase: Coq6.
* 2-Polyprenyl-6-methoxy-1,4-benzoquinone <=> 2-Polyprenyl-3-methyl-6-methoxy-1,4-benzoquinone. 2-Polyprenyl-6-methoxy-1,4-benzoquinone + S-Adenosyl-L-methionine <=> 2-Polyprenyl-3-methyl-6-methoxy-1,4-benzoquinone + S-Adenosyl-L-homocysteine (R08774). Catalysed by 2-methoxy-6-polyprenyl-1,4-benzoquinol methylase: Coq5.
* 2-Polyprenyl-3-methyl-5-hydroxy-6-methoxy-1,4-benzoquinone <=> Ubiquinone. 2-Polyprenyl-3-methyl-5-hydroxy-6-methoxy-1,4-benzoquinone + S-Adenosyl-L-methionine <=> Ubiquinone + S-Adenosyl-L-homocysteine (R08781, EC 2.1.1.64). Catalysed by polyprenyldihydroxybenzoate methyltransferase / 3-demethylubiquinol 3-O-methyltransferase: 119460964.
* 2-Polyprenyl-3-methyl-6-methoxy-1,4-benzoquinone <=> 2-Polyprenyl-3-methyl-5-hydroxy-6-methoxy-1,4-benzoquinone. 2-Polyprenyl-3-methyl-6-methoxy-1,4-benzoquinone + NADH + Oxygen <=> 2-Polyprenyl-3-methyl-5-hydroxy-6-methoxy-1,4-benzoquinone + NAD+ + H2O (R13408, EC 1.14.13.253). Catalysed by 3-demethoxyubiquinone 3-hydroxylase (NADH): 119431000, 119434992.
* D-Fructose 6-phosphate <=> D-Fructose 1,6-bisphosphate. ATP + D-Fructose 6-phosphate <=> ADP + D-Fructose 1,6-bisphosphate (R00756, EC 2.7.1.11). Catalysed by 6-phosphofructokinase 1: Pfk (119450507).
* D-Fructose 1,6-bisphosphate <=> Glycerone phosphate + D-Glyceraldehyde 3-phosphate (R01068, EC 4.1.2.13). Catalysed by fructose-bisphosphate aldolase, class I: 119446310, 119446327.
* D-Glyceraldehyde 3-phosphate <=> Glycerone phosphate (R01015, EC 5.3.1.1). Catalysed by triosephosphate isomerase (TIM): Tpi (119445817).
* D-Glyceraldehyde 3-phosphate <=> 3-Phospho-D-glyceroyl phosphate. D-Glyceraldehyde 3-phosphate + Orthophosphate + NAD+ <=> 3-Phospho-D-glyceroyl phosphate + NADH + H+ (R01061, EC 1.2.1.12). Catalysed by glyceraldehyde 3-phosphate dehydrogenase (phosphorylating): 119446031.
* D-Glyceraldehyde 3-phosphate + D-Fructose 6-phosphate <=> D-Erythrose 4-phosphate + D-Xylulose 5-phosphate. D-Fructose 6-phosphate + D-Glyceraldehyde 3-phosphate <=> D-Erythrose 4-phosphate + D-Xylulose 5-phosphate (R01067, EC 2.2.1.1). Catalysed by transketolase: 119461252.
* D-Glyceraldehyde 3-phosphate + Sedoheptulose 7-phosphate <=> D-Xylulose 5-phosphate + D-Ribose 5-phosphate. Sedoheptulose 7-phosphate + D-Glyceraldehyde 3-phosphate <=> D-Ribose 5-phosphate + D-Xylulose 5-phosphate (R01641, EC 2.2.1.1). Catalysed by transketolase: 119461252.
* D-Ribose 5-phosphate <=> 5-Phospho-alpha-D-ribose 1-diphosphate. ATP + D-Ribose 5-phosphate <=> AMP + 5-Phospho-alpha-D-ribose 1-diphosphate (R01049, EC 2.7.6.1). Catalysed by ribose-phosphate pyrophosphokinase: Prps (119449401).
* D-Ribose 5-phosphate <=> D-Ribulose 5-phosphate (R01056, EC 5.3.1.6). Catalysed by ribose 5-phosphate isomerase A: Rpi (119431986).
* D-Glyceraldehyde 3-phosphate + Sedoheptulose 7-phosphate <=> D-Erythrose 4-phosphate + D-Fructose 6-phosphate. Sedoheptulose 7-phosphate + D-Glyceraldehyde 3-phosphate <=> D-Erythrose 4-phosphate + D-Fructose 6-phosphate (R08575, EC 2.2.1.2). Catalysed by transaldolase: Taldo (119465250).
* D-Fructose 6-phosphate <=> D-Fructose 1,6-bisphosphate. D-Fructose 1,6-bisphosphate + H2O <=> D-Fructose 6-phosphate + Orthophosphate (R00762, EC 3.1.3.11). Catalysed by fructose-1,6-bisphosphatase I: fbp (119442210).
* 2-Oxoadipate <=> Glutaryl-CoA. 2-Oxoadipate + CoA + NAD+ <=> Glutaryl-CoA + CO2 + NADH + H+ (R01933, EC 1.2.1.-). Catalysed by dihydrolipoyl dehydrogenase: 119460694; 2-oxoglutarate dehydrogenase E2 component (dihydrolipoamide succinyltransferase): 119457876, 119457879; 2-oxoadipate dehydrogenase E1 component: 119457577.
* Glutaryl-CoA <=> Crotonoyl-CoA. Glutaryl-CoA + Electron-transferring flavoprotein <=> Crotonoyl-CoA + Reduced electron-transferring flavoprotein + CO2 (R02488, EC 1.3.8.6). Catalysed by glutaryl-CoA dehydrogenase: 119445350.
* L-2-Aminoadipate 6-semialdehyde <=> N6-(L-1,3-Dicarboxypropyl)-L-lysine. N6-(L-1,3-Dicarboxypropyl)-L-lysine + NAD+ + H2O <=> L-Glutamate + L-2-Aminoadipate 6-semialdehyde + NADH + H+ (R02313, EC 1.5.1.9). Catalysed by alpha-aminoadipic semialdehyde synthase: LKRSDH (119465726).
* N6-(L-1,3-Dicarboxypropyl)-L-lysine <=> L-Lysine. N6-(L-1,3-Dicarboxypropyl)-L-lysine + NADP+ + H2O <=> L-Lysine + 2-Oxoglutarate + NADPH + H+ (R00716, EC 1.5.1.8). Catalysed by alpha-aminoadipic semialdehyde synthase: LKRSDH.
* L-2-Aminoadipate <=> L-2-Aminoadipate 6-semialdehyde. L-2-Aminoadipate 6-semialdehyde + NAD+ + H2O <=> L-2-Aminoadipate + NADH + H+ (R03102, EC 1.2.1.31). Catalysed by aldehyde dehydrogenase family 7 member A1: Aldh7A1.
* L-2-Aminoadipate <=> L-2-Aminoadipate 6-semialdehyde. L-2-Aminoadipate 6-semialdehyde + NADP+ + H2O <=> L-2-Aminoadipate + NADPH + H+ (R03103, EC 1.2.1.31). Catalysed by aldehyde dehydrogenase family 7 member A1: Aldh7A1.
* Cephalosporin C <=> (7R)-7-(5-Carboxy-5-oxopentanoyl)aminocephalosporinate. Cephalosporin C + H2O + Oxygen <=> (7R)-7-(5-Carboxy-5-oxopentanoyl)aminocephalosporinate + Ammonia + Hydrogen peroxide (R07400, EC 1.4.3.3). Catalysed by D-amino-acid oxidase: 119466345.
* S-Adenosyl-L-methionine <=> S-Adenosylmethioninamine. S-Adenosyl-L-methionine + H+ <=> S-Adenosylmethioninamine + CO2 (R00178, EC 4.1.1.50). Catalysed by S-adenosylmethionine decarboxylase: SamDC (119461878).
* L-Arginine <=> Urea + L-Ornithine. L-Arginine + H2O <=> L-Ornithine + Urea (R00551, EC 3.5.3.1). Catalysed by arginase: 119457562, 119457563.
* L-Arginine <=> L-Citrulline. 2 L-Arginine + 4 Oxygen + 3 NADPH + 3 H+ <=> 2 Nitric oxide + 2 L-Citrulline + 3 NADP+ + 4 H2O (R00557, EC 1.14.13.39). Catalysed by nitric-oxide synthase, brain: Nos (119446119).
* Propanoyl-CoA <=> (S)-Methylmalonyl-CoA. ATP + Propanoyl-CoA + HCO3- <=> ADP + Orthophosphate + (S)-Methylmalonyl-CoA (R01859, EC 6.4.1.3). Catalysed by propionyl-CoA carboxylase alpha subunit: 119456721; propionyl-CoA carboxylase beta subunit: 119442495.
* Isocitrate <=> 2-Oxoglutarate. Isocitrate + NAD+ <=> 2-Oxoglutarate + CO2 + NADH + H+ (R00709, EC 1.1.1.41). Catalysed by isocitrate dehydrogenase (NAD+): 119432918, 119434148, Idh3a (119442516), 119459784, Idh3g (119461306).
* Isocitrate <=> Oxalosuccinate. Isocitrate + NADP+ <=> Oxalosuccinate + NADPH + H+ (R01899, EC 1.1.1.42). Catalysed by isocitrate dehydrogenase: 119434344, 119435217, 119441523, 119441527, 119445018, 119449204, 119451000, 119452347, 119458149, 119459551, 119460783.
* Oxalosuccinate <=> 2-Oxoglutarate. Oxalosuccinate <=> 2-Oxoglutarate + CO2 (R00268, EC 1.1.1.42). Catalysed by isocitrate dehydrogenase: 119434344, 119435217, 119441523, 119441527, 119445018, 119449204, 119451000, 119452347, 119458149, 119459551, 119460783.
* (S)-Malate <=> Fumarate. (S)-Malate <=> Fumarate + H2O (R01082, EC 4.2.1.2). Catalysed by fumarate hydratase, class II: 119458068.
* D-Glucose 1-phosphate <=> alpha-D-Glucose 6-phosphate (R00959, EC 5.4.2.2). Catalysed by phosphoglucomutase: Pgm1 (119433611); phosphoglucomutase / phosphopentomutase: Pgm2a (119449714).
* alpha-D-Glucose 6-phosphate <=> beta-D-Glucose 6-phosphate (R02739, EC 5.1.3.15, 5.3.1.9). Catalysed by glucose-6-phosphate 1-epimerase: 119458370; glucose-6-phosphate isomerase: Pgi (119464622).
* beta-D-Glucose 6-phosphate <=> D-Glucono-1,5-lactone 6-phosphate. beta-D-Glucose 6-phosphate + NADP+ <=> D-Glucono-1,5-lactone 6-phosphate + NADPH + H+ (R02736, EC 1.1.1.363, 1.1.1.49). Catalysed by glucose-6-phosphate 1-dehydrogenase: Zw (119460921).
* D-Glucono-1,5-lactone 6-phosphate <=> 6-Phospho-D-gluconate. D-Glucono-1,5-lactone 6-phosphate + H2O <=> 6-Phospho-D-gluconate (R02035, EC 3.1.1.31). Catalysed by 6-phosphogluconolactonase: 119434779.
* 6-Phospho-D-gluconate <=> D-Ribulose 5-phosphate. 6-Phospho-D-gluconate + NADP+ <=> D-Ribulose 5-phosphate + CO2 + NADPH + H+ (R01528, EC 1.1.1.44). Catalysed by 6-phosphogluconate dehydrogenase: Pgd (119446256).
* 6-Phospho-D-gluconate <=> D-Ribulose 5-phosphate. 6-Phospho-D-gluconate + NAD+ <=> D-Ribulose 5-phosphate + CO2 + NADH + H+ (R10221, EC 1.1.1.343). Catalysed by 6-phosphogluconate dehydrogenase: Pgd.
* beta-D-Glucose 6-phosphate <=> D-Glucono-1,5-lactone 6-phosphate. beta-D-Glucose 6-phosphate + NAD+ <=> D-Glucono-1,5-lactone 6-phosphate + NADH + H+ (R10907, EC 1.1.1.363). Catalysed by glucose-6-phosphate 1-dehydrogenase: Zw.
* alpha-D-Glucose 6-phosphate <=> beta-D-Fructose 6-phosphate (R02740, EC 5.3.1.9). Catalysed by glucose-6-phosphate isomerase: Pgi.
* alpha-D-Glucose 6-phosphate <=> D-Fructose 6-phosphate (R13199, EC 5.3.1.9). Catalysed by glucose-6-phosphate isomerase: Pgi.
* D-Glucose 1-phosphate <=> D-Glucose 6-phosphate (R08639, EC 5.4.2.2). Catalysed by phosphoglucomutase: Pgm1.
* D-Glucose 6-phosphate <=> D-Glucose. ATP + D-Glucose <=> ADP + D-Glucose 6-phosphate (R00299, EC 2.7.1.1). Catalysed by hexokinase: Hex-A (119435498), 119438550, 119461390, 119461404.
* D-Glucono-1,5-lactone <=> D-Gluconic acid. D-Glucono-1,5-lactone + H2O <=> D-Gluconic acid (R01519, EC 3.1.1.17). Catalysed by gluconolactonase: 119431051, 119431707, 119432004, 119432013, 119432023, 119466185.
* D-Glucose 6-phosphate <=> D-Glucose. D-Glucose 6-phosphate + H2O <=> D-Glucose + Orthophosphate (R00303, EC 3.1.3.9). Catalysed by glucose-6-phosphatase: 119455684, 119457748.
* D-Glucose 6-phosphate <=> D-Fructose 6-phosphate (R00771, EC 5.3.1.9). Catalysed by glucose-6-phosphate isomerase: Pgi.
* D-Glucose 6-phosphate <=> 1D-myo-Inositol 3-phosphate (R07324, EC 5.5.1.4). Catalysed by myo-inositol-1-phosphate synthase: Inos (119436321).
* 1D-myo-Inositol 3-phosphate <=> myo-Inositol. 1D-myo-Inositol 3-phosphate + H2O <=> myo-Inositol + Orthophosphate (R01187, EC 3.1.3.25). Catalysed by myo-inositol-1(or 4)-monophosphatase: 119466599.
* Starch <=> D-Glucose 1-phosphate. Starch + Orthophosphate <=> Amylose + D-Glucose 1-phosphate (R02111, EC 2.4.1.1). Catalysed by glycogen phosphorylase: 119457972, 119457973, 119457982, 119458836; glycogen debranching enzyme: 119432850.
* Starch <=> Maltose + Dextrin. Starch <=> Dextrin + Maltose (R02112, EC 3.2.1.1). Catalysed by alpha-amylase: 119445179, 119445518.
* Maltodextrin <=> Maltose. Maltodextrin + H2O <=> Maltose (R11262, EC 3.2.1.1). Catalysed by alpha-amylase: 119445179, 119445518.
* Succinate <=> Succinyl-CoA. GTP + Succinate + CoA <=> GDP + Orthophosphate + Succinyl-CoA (R00432, EC 6.2.1.4). Catalysed by succinyl-CoA synthetase alpha subunit: Scsalpha1 (119458781); succinyl-CoA synthetase beta subunit: ScsbetaA (119441388), ScsbetaG (119460590).
* Succinate <=> Succinyl-CoA. ITP + Succinate + CoA <=> IDP + Orthophosphate + Succinyl-CoA (R00727, EC 6.2.1.4). Catalysed by succinyl-CoA synthetase alpha subunit: Scsalpha1; succinyl-CoA synthetase beta subunit: ScsbetaA, ScsbetaG.
* Succinate <=> Fumarate. Quinone + Succinate <=> Hydroquinone + Fumarate (R02164, EC 1.3.5.1). Catalysed by succinate dehydrogenase (ubiquinone) flavoprotein subunit: SdhA (119450820); succinate dehydrogenase (ubiquinone) iron-sulfur subunit: 119449501; succinate dehydrogenase (ubiquinone) cytochrome b560 subunit: 119435706, 119456437; succinate dehydrogenase (ubiquinone) membrane anchor subunit: SdhD (119456140).
* L-Threonine <=> Glycine. L-Threonine <=> Glycine + Acetaldehyde (R00751, EC 4.1.2.48). Catalysed by threonine aldolase: 119453127, 119453128.
* L-Threonine <=> 2-Oxobutanoate. L-Threonine <=> 2-Oxobutanoate + Ammonia (R00996, EC 4.3.1.19). Catalysed by L-serine/L-threonine ammonia-lyase: 119462605.
* Fe-coproporphyrin III <=> Coproporphyrin III. Fe-coproporphyrin III + 2 H+ <=> Coproporphyrin III + Fe2+ (R11329, EC 4.99.1.9). Catalysed by protoporphyrin/coproporphyrin ferrochelatase: FeCH.
* Aminofructose 6-phosphate <=> Iminoerythrose 4-phosphate. Aminofructose 6-phosphate + D-Ribose 5-phosphate <=> Iminoerythrose 4-phosphate + Sedoheptulose 7-phosphate (R06590, EC 2.2.1.1). Catalysed by transketolase: 119461252.
* AMP <=> ADP. ATP + AMP <=> 2 ADP (R00127, EC 2.7.4.3). Catalysed by adenylate kinase: Ak2 (119449500); adenylate kinase: Ak6 (119449769).
* AMP <=> IMP. AMP + H2O <=> IMP + Ammonia (R00181, EC 3.5.4.6). Catalysed by AMP deaminase: 119456358.
* IMP <=> 1-(5'-Phosphoribosyl)-5-formamido-4-imidazolecarboxamide. IMP + H2O <=> 1-(5'-Phosphoribosyl)-5-formamido-4-imidazolecarboxamide (R01127, EC 3.5.4.10). Catalysed by phosphoribosylaminoimidazolecarboxamide formyltransferase / IMP cyclohydrolase: 119455899.
* IMP <=> Xanthosine 5'-phosphate. IMP + NAD+ + H2O <=> Xanthosine 5'-phosphate + NADH + H+ (R01130, EC 1.1.1.205). Catalysed by IMP dehydrogenase: 119446332, 119460664.
* Xanthosine 5'-phosphate <=> Xanthine. Xanthosine 5'-phosphate + Diphosphate <=> Xanthine + 5-Phospho-alpha-D-ribose 1-diphosphate (R02142, EC 2.4.2.8). Catalysed by hypoxanthine phosphoribosyltransferase: 119443061.
* Xanthosine 5'-phosphate <=> Xanthosine. Xanthosine 5'-phosphate + H2O <=> Xanthosine + Orthophosphate (R02719, EC 3.1.3.5). Catalysed by 5'-nucleotidase: Nt5b (119458720), 119459099; 5'-nucleotidase: 119440626, 119440656, 119440658, 119442340, 119442448, 119442449, 119448625, 119453927, 119454597, 119454600, 119454601, 119462552, 119462586.
* Xanthosine <=> Xanthine. Xanthosine + Orthophosphate <=> Xanthine + alpha-D-Ribose 1-phosphate (R02297, EC 2.4.2.1). Catalysed by purine-nucleoside phosphorylase: 119465300.
* AMP <=> ADP. Nucleoside triphosphate + AMP <=> NDP + ADP (R00333, EC 2.7.4.10). Catalysed by nucleoside-triphosphate--adenylate kinase: Ak3 (119450317).
* L-Asparagine <=> L-Aspartate. L-Asparagine + H2O <=> L-Aspartate + Ammonia (R00485, EC 3.5.1.1). Catalysed by L-asparaginase / beta-aspartyl-peptidase: 119458717.
* Sulfate <=> Adenylyl sulfate. ATP + Sulfate <=> Diphosphate + Adenylyl sulfate (R00529, EC 2.7.7.4). Catalysed by 3'-phosphoadenosine 5'-phosphosulfate synthase: Papss (119436481).
* Ethanol <=> Acetaldehyde. Ethanol + NADP+ <=> Acetaldehyde + NADPH + H+ (R00746, EC 1.1.1.2). Catalysed by alcohol dehydrogenase (NADP+): 119458430.
* Ethanol <=> Acetaldehyde. Ethanol + NAD+ <=> Acetaldehyde + NADH + H+ (R00754, EC 1.1.1.1). Catalysed by S-(hydroxymethyl)glutathione dehydrogenase / alcohol dehydrogenase: 119436809, Fdh (119436810), 119439908.
* 5-Phosphoribosylamine <=> 5-Phospho-alpha-D-ribose 1-diphosphate. 5-Phosphoribosylamine + Diphosphate + L-Glutamate <=> L-Glutamine + 5-Phospho-alpha-D-ribose 1-diphosphate + H2O (R01072, EC 2.4.2.14). Catalysed by amidophosphoribosyltransferase: 119449784.
* L-Leucine <=> 4-Methyl-2-oxopentanoate. L-Leucine + 2-Oxoglutarate <=> 4-Methyl-2-oxopentanoate + L-Glutamate (R01090, EC 2.6.1.42). Catalysed by branched-chain amino acid aminotransferase: Bcat.
* Butanoyl-CoA <=> Crotonoyl-CoA. Butanoyl-CoA + FAD <=> FADH2 + Crotonoyl-CoA (R01175, EC 1.3.3.6, 1.3.8.1, 1.3.8.7). Catalysed by acyl-CoA oxidase: Acox3, ACOX1; butyryl-CoA dehydrogenase: Arc42 (119446170); acyl-CoA dehydrogenase: Mcad (119437611).
* beta-D-Glucose <=> beta-D-Glucose 6-phosphate. ATP + beta-D-Glucose <=> ADP + beta-D-Glucose 6-phosphate (R01600, EC 2.7.1.1). Catalysed by hexokinase: Hex-A, 119438550, 119461390, 119461404.
* beta-D-Glucose <=> beta-D-Glucose 6-phosphate. beta-D-Glucose + ADP <=> beta-D-Glucose 6-phosphate + AMP (R09086, EC 2.7.1.147). Catalysed by ADP-dependent glucokinase: 119463415.
* alpha-D-Glucose <=> alpha-D-Glucose 6-phosphate. ATP + alpha-D-Glucose <=> ADP + alpha-D-Glucose 6-phosphate (R01786, EC 2.7.1.1). Catalysed by hexokinase: Hex-A, 119438550, 119461390, 119461404.
* (S)-3-Hydroxybutanoyl-CoA <=> Acetoacetyl-CoA. (S)-3-Hydroxybutanoyl-CoA + NAD+ <=> Acetoacetyl-CoA + NADH + H+ (R01975, EC 1.1.1.35). Catalysed by 3-hydroxyacyl-CoA dehydrogenase: 119436570.
* 2-Hexaprenyl-3-methyl-5-hydroxy-6-methoxy-1,4-benzoquinone <=> Ubiquinone-6. 2-Hexaprenyl-3-methyl-5-hydroxy-6-methoxy-1,4-benzoquinone + S-Adenosyl-L-methionine <=> Ubiquinone-6 + S-Adenosyl-L-homocysteine (R02175, EC 2.1.1.64). Catalysed by polyprenyldihydroxybenzoate methyltransferase / 3-demethylubiquinol 3-O-methyltransferase: 119460964.
* Bilirubin beta-diglucuronide <=> D-Urobilinogen. Bilirubin beta-diglucuronide + 2 H2O + 3 Reduced acceptor <=> D-Urobilinogen + 2 D-Glucuronate + 3 Acceptor (R04979, EC 3.2.1.31). Catalysed by beta-glucuronidase: 119442482.
* Bilirubin <=> Biliverdin. Bilirubin + NAD+ <=> Biliverdin + NADH + H+ (R02391, EC 1.3.1.24). Catalysed by biliverdin reductase / flavin reductase: 119458384.
* Bilirubin <=> Biliverdin. Bilirubin + NADP+ <=> Biliverdin + NADPH + H+ (R02393, EC 1.3.1.24). Catalysed by biliverdin reductase / flavin reductase: 119458384.
* Long-chain acyl-CoA <=> Long-chain alcohol. Long-chain acyl-CoA + 2 NADPH + 2 H+ <=> Long-chain alcohol + 2 NADP+ + CoA (R10104, EC 1.2.1.84). Catalysed by alcohol-forming fatty acyl-CoA reductase: 119448731, 119448733, 119448734, 119448735, 119448736, 119448909, 119449562, 119449563, 119449566, 119449568, 119450200, 119450338, 119450339, 119451044.
* (S)-3-Hydroxybutanoyl-CoA <=> Crotonoyl-CoA. (S)-3-Hydroxybutanoyl-CoA <=> Crotonoyl-CoA + H2O (R03026, EC 4.2.1.17). Catalysed by enoyl-CoA hydratase: 119452891; enoyl-CoA hydratase / long-chain 3-hydroxyacyl-CoA dehydrogenase: Mtpalpha (119465929).
* (S)-2-Methylbutanoyl-CoA <=> 2-Methylbut-2-enoyl-CoA. (S)-2-Methylbutanoyl-CoA + Acceptor <=> 2-Methylbut-2-enoyl-CoA + Reduced acceptor (R03172, EC 1.3.8.1, 1.3.8.7). Catalysed by butyryl-CoA dehydrogenase: Arc42; acyl-CoA dehydrogenase: Mcad.
* Links (S)-2-Methylbutanoyl-CoA and CoA. (S)-2-Methylbutanoyl-CoA + Enzyme N6-(dihydrolipoyl)lysine <=> CoA + [Dihydrolipoyllysine-residue (2-methylpropanoyl)transferase] S-(2-methylbutanoyl)dihydrolipoyllysine (R03174, EC 2.3.1.168). Catalysed by 2-oxoisovalerate dehydrogenase E2 component (dihydrolipoyl transacylase): Dbct (119433502).
* Calcidiol <=> Vitamin D3. Calcidiol + [Oxidized NADPH---hemoprotein reductase] + H2O <=> Vitamin D3 + [Reduced NADPH---hemoprotein reductase] + Oxygen (R03611, EC 1.14.14.24). Catalysed by vitamin D 25-hydroxylase: 119459200.
* 5-Phosphoribosylamine <=> 5'-Phosphoribosylglycinamide. ATP + 5-Phosphoribosylamine + Glycine <=> ADP + Orthophosphate + 5'-Phosphoribosylglycinamide (R04144, EC 6.3.4.13). Catalysed by phosphoribosylamine--glycine ligase / phosphoribosylglycinamide formyltransferase / phosphoribosylformylglycinamidine cyclo-ligase: Gart (119464398).
* 5'-Phosphoribosylglycinamide <=> 5'-Phosphoribosyl-N-formylglycinamide. 10-Formyltetrahydrofolate + 5'-Phosphoribosylglycinamide <=> Tetrahydrofolate + 5'-Phosphoribosyl-N-formylglycinamide (R04325, EC 2.1.2.2). Catalysed by phosphoribosylamine--glycine ligase / phosphoribosylglycinamide formyltransferase / phosphoribosylformylglycinamidine cyclo-ligase: Gart.
* 5'-Phosphoribosyl-N-formylglycinamide <=> 2-(Formamido)-N1-(5'-phosphoribosyl)acetamidine. ATP + 5'-Phosphoribosyl-N-formylglycinamide + L-Glutamine + H2O <=> ADP + Orthophosphate + 2-(Formamido)-N1-(5'-phosphoribosyl)acetamidine + L-Glutamate (R04463, EC 6.3.5.3). Catalysed by phosphoribosylformylglycinamidine synthase: Pfas (119449939).
* 2-(Formamido)-N1-(5'-phosphoribosyl)acetamidine <=> Aminoimidazole ribotide. ATP + 2-(Formamido)-N1-(5'-phosphoribosyl)acetamidine <=> ADP + Orthophosphate + Aminoimidazole ribotide (R04208, EC 6.3.3.1). Catalysed by phosphoribosylamine--glycine ligase / phosphoribosylglycinamide formyltransferase / phosphoribosylformylglycinamidine cyclo-ligase: Gart.
* 1-(5-Phospho-D-ribosyl)-5-amino-4-imidazolecarboxylate <=> Aminoimidazole ribotide. 1-(5-Phospho-D-ribosyl)-5-amino-4-imidazolecarboxylate <=> Aminoimidazole ribotide + CO2 (R04209, EC 4.1.1.21). Catalysed by phosphoribosylaminoimidazole carboxylase / phosphoribosylaminoimidazole-succinocarboxamide synthase: Paics (119449786).
* 1-(5-Phospho-D-ribosyl)-5-amino-4-imidazolecarboxylate <=> 1-(5'-Phosphoribosyl)-5-amino-4-(N-succinocarboxamide)-imidazole. ATP + 1-(5-Phospho-D-ribosyl)-5-amino-4-imidazolecarboxylate + L-Aspartate <=> ADP + Orthophosphate + 1-(5'-Phosphoribosyl)-5-amino-4-(N-succinocarboxamide)-imidazole (R04591, EC 6.3.2.6). Catalysed by phosphoribosylaminoimidazole carboxylase / phosphoribosylaminoimidazole-succinocarboxamide synthase: Paics.
* 1-(5'-Phosphoribosyl)-5-amino-4-(N-succinocarboxamide)-imidazole <=> 1-(5'-Phosphoribosyl)-5-amino-4-imidazolecarboxamide. 1-(5'-Phosphoribosyl)-5-amino-4-(N-succinocarboxamide)-imidazole <=> Fumarate + 1-(5'-Phosphoribosyl)-5-amino-4-imidazolecarboxamide (R04559, EC 4.3.2.2). Catalysed by adenylosuccinate lyase: Adsl (119453554).
* 1-(5'-Phosphoribosyl)-5-amino-4-imidazolecarboxamide <=> 1-(5'-Phosphoribosyl)-5-formamido-4-imidazolecarboxamide. 10-Formyltetrahydrofolate + 1-(5'-Phosphoribosyl)-5-amino-4-imidazolecarboxamide <=> Tetrahydrofolate + 1-(5'-Phosphoribosyl)-5-formamido-4-imidazolecarboxamide (R04560, EC 2.1.2.3). Catalysed by phosphoribosylaminoimidazolecarboxamide formyltransferase / IMP cyclohydrolase: 119455899.
* (2S,3S)-3-Hydroxy-2-methylbutanoyl-CoA <=> 2-Methylacetoacetyl-CoA. (2S,3S)-3-Hydroxy-2-methylbutanoyl-CoA + NAD+ <=> 2-Methylacetoacetyl-CoA + NADH + H+ (R04203, EC 1.1.1.178, 1.1.1.35). Catalysed by 3-hydroxyacyl-CoA dehydrogenase: 119436570; 3-hydroxyacyl-CoA dehydrogenase / 3-hydroxy-2-methylbutyryl-CoA dehydrogenase: scu (119461856).
* (2S,3S)-3-Hydroxy-2-methylbutanoyl-CoA <=> 2-Methylbut-2-enoyl-CoA. (2S,3S)-3-Hydroxy-2-methylbutanoyl-CoA <=> 2-Methylbut-2-enoyl-CoA + H2O (R04204, EC 4.2.1.17). Catalysed by enoyl-CoA hydratase: 119452891; enoyl-CoA hydratase / long-chain 3-hydroxyacyl-CoA dehydrogenase: Mtpalpha.
* 1,7-Dimethylxanthine <=> 5-Acetylamino-6-formylamino-3-methyluracil (R07940, EC 2.3.1.5). Catalysed by arylamine N-acetyltransferase: 119462240, 119462542.
* alpha-D-Glucose <=> alpha-D-Glucose 6-phosphate. alpha-D-Glucose + ADP <=> alpha-D-Glucose 6-phosphate + AMP (R09085, EC 2.7.1.147). Catalysed by ADP-dependent glucokinase: 119463415.
* Very-long-chain (3R)-3-hydroxyacyl-CoA <=> Very-long-chain 3-oxoacyl-CoA. Very-long-chain (3R)-3-hydroxyacyl-CoA + NADP+ <=> Very-long-chain 3-oxoacyl-CoA + NADPH + H+ (R10826, EC 1.1.1.330). Catalysed by 17beta-estradiol 17-dehydrogenase / very-long-chain 3-oxoacyl-CoA reductase: 119464487.
* Very-long-chain (3R)-3-hydroxyacyl-CoA <=> Very-long-chain trans-2,3-dehydroacyl-CoA. Very-long-chain (3R)-3-hydroxyacyl-CoA <=> Very-long-chain trans-2,3-dehydroacyl-CoA + H2O (R10827, EC 4.2.1.134). Catalysed by very-long-chain (3R)-3-hydroxyacyl-CoA dehydratase: Hacd1 (119433578), Hacd2 (119442659).
* Very-long-chain trans-2,3-dehydroacyl-CoA <=> Very-long-chain acyl-CoA. Very-long-chain acyl-CoA + NADP+ <=> Very-long-chain trans-2,3-dehydroacyl-CoA + NADPH + H+ (R10828, EC 1.3.1.93). Catalysed by very-long-chain enoyl-CoA reductase: 119432651, Sc2 (119433389).
* UDP-glucose <=> D-Glucose 1-phosphate. UDP-glucose + H2O <=> UMP + D-Glucose 1-phosphate (R00287, EC 3.6.1.9). Catalysed by ectonucleotide pyrophosphatase/phosphodiesterase family member 1/3: 119431185.
* UDP-glucose <=> D-Glucose 1-phosphate. UTP + D-Glucose 1-phosphate <=> Diphosphate + UDP-glucose (R00289, EC 2.7.7.9). Catalysed by UTP--glucose-1-phosphate uridylyltransferase: UGP (119458070).
* UDP-glucose <=> Amylose. UDP-glucose + Amylose <=> UDP + Amylose (R00292, EC 2.4.1.11). Catalysed by glycogen synthase: GlyS (119450483); glycogenin: 119441616, Gyg (119443053).
* D-Fructose <=> D-Fructose 6-phosphate. ATP + D-Fructose <=> ADP + D-Fructose 6-phosphate (R00760, EC 2.7.1.1). Catalysed by hexokinase: Hex-A, 119438550, 119461390, 119461404.
* Sucrose <=> D-Fructose. Sucrose + H2O <=> D-Fructose + D-Glucose (R00801, EC 3.2.1.20). Catalysed by alpha-glucosidase: 119433400, 119442092; lysosomal alpha-glucosidase: 119444686, 119449573, 119449574, 119449654, 119454033, 119454045.
* (S)-3-Methyl-2-oxopentanoic acid + Enzyme N6-(lipoyl)lysine <=> [Dihydrolipoyllysine-residue (2-methylpropanoyl)transferase] S-(2-methylbutanoyl)dihydrolipoyllysine + CO2 (R04225, EC 1.2.4.4). Catalysed by 2-oxoisovalerate dehydrogenase E1 component subunit alpha: 119437285, 119457744, 119457745; 2-oxoisovalerate dehydrogenase E1 component subunit beta: BckdhB (119460649).
* Enzyme N6-(dihydrolipoyl)lysine + NAD+ <=> Enzyme N6-(lipoyl)lysine + NADH + H+ (R07618, EC 1.8.1.4). Catalysed by dihydrolipoyl dehydrogenase: 119460694.

Other genes on the map
* 119455258: pyruvate dehydrogenase protein X component, mitochondrial [K13997]
* 119431402: inositol monophosphatase 3 [K15759; EC 3.1.3.7]

This pathway is Biosynthesis of secondary metabolites - Dermacentor silvarum.
KEGG pathway dsv01110

Modules complete in this genome
* C10-C20 isoprenoid biosynthesis, non-plant eukaryotes (M00367)
* C5 isoprenoid biosynthesis, mevalonate pathway (M00095)
